KBase model GCF_000024785.1: Ubiquinone and other terpenoid-quinone biosynthesis
Organism: Gordonia bronchialis DSM 43247
16 reactions and 13 genes.
The model file names no subsystems; reactions are grouped by the subsystem or pathway that their identifiers have in BiGG, VMH, KEGG or MetaCyc, so a group may be only a fragment of its pathway.

1. L-Tyrosine:2-oxoglutarate aminotransferase (rxn00527_c0), EC 2.6.1.1, 2.6.1.5, 2.6.1.57
   2-Oxoglutarate + L-Tyrosine <-> L-Glutamate + p-hydroxyphenylpyruvate  (cytosol)
   Genes: (GBRO_RS17660 and GBRO_RS05955 and GBRO_RS08150) or (GBRO_RS06545 and GBRO_RS14700 and GBRO_RS01470)

2. Chorismate hydroxymutase (rxn01258_c0), EC 5.4.4.2, 5.4.99.6
   Chorismate <-> Isochorismate  (cytosol)
   Genes: GBRO_RS20030

3. 2-succinyl-5-enolpyruvyl-6-hydroxy-3-cyclohexene-1-carboxylate synthase (rxn11702_c0), EC 2.2.1.9
   2-Oxoglutarate + H+ + Isochorismate -> CO2 + 2-Succinyl-5-enolpyruvyl-6-hydroxy-3-cyclohexene-1-carboxylate  (cytosol)
   Genes: GBRO_RS05375

4. 2-succinyl-6-hydroxy-2,4-cyclohexadiene-1-carboxylate synthase (rxn11703_c0), EC 4.2.99.20
   2-Succinyl-5-enolpyruvyl-6-hydroxy-3-cyclohexene-1-carboxylate -> Pyruvate + SHCHC  (cytosol)

5. (1R,6R)-6-hydroxy-2-succinylcyclohexa-2,4-diene-1-carboxylate hydrolyase (2-succinylbenzoate-forming) (rxn02832_c0), EC 4.2.1.113
   SHCHC -> H2O + Succinylbenzoate  (cytosol)
   Genes: GBRO_RS18860

6. O-Succinylbenzoate:CoA ligase (AMP-forming) (rxn02831_c0), EC 6.2.1.26
   ATP + CoA + Succinylbenzoate -> PPi + AMP + H+ + Succinylbenzoyl-CoA  (cytosol)
   Genes: GBRO_RS05180

7. O-Succinylbenzoyl-CoA 1,4-dihydroxy-2-naphthoate-lyase (rxn02898_c0), EC 4.1.3.36
   Succinylbenzoyl-CoA -> CoA + 1-4-Dihydroxy-2-naphthoate  (cytosol)
   Genes: GBRO_RS05340 and GBRO_RS14555

8. 4-(2-carboxyphenyl)-4-oxobutanoyl-CoA dehydratase (cyclizing) (rxn05024_c0), EC 4.1.3.36
   H+ + Succinylbenzoyl-CoA -> H2O + 1,4-Dihydroxy-2-naphthoyl-CoA  (cytosol)
   Genes: GBRO_RS05340 and GBRO_RS14555

9. chorismate pyruvate-lyase (4-hydroxybenzoate-forming) (rxn00966_c0), EC 4.1.3.40
   Chorismate -> Pyruvate + 4-Hydroxybenzoate  (cytosol)

10. all-trans-octaprenyl-diphosphate:4-hydroxybenzoate 3-octaprenyltransferase (rxn03893_c0), EC 2.5.1.-, 2.5.1.39
   4-Hydroxybenzoate + Farnesylfarnesylgeraniol -> PPi + H+ + 3-Octaprenyl-4-hydroxybenzoate  (cytosol)

11. 3-octaprenyl-4-hydroxybenzoate carboxy-lyase (rxn03393_c0), EC 4.1.1.-
   H+ + 3-Octaprenyl-4-hydroxybenzoate -> CO2 + 2-Octaprenylphenol  (cytosol)

12. rxn03394 (rxn03394_c0), EC 1.14.13.-
   NADPH + O2 + H+ + 2-Octaprenylphenol -> H2O + NADP + 2-Octaprenyl-6-hydroxyphenol  (cytosol)
   Genes: GBRO_RS22610

13. S-adenosyl-L-methionine:3-(all-trans-octaprenyl)benzene-1,2-diol 2-O-methyltransferase (rxn03395_c0), EC 2.1.1.222
   S-Adenosyl-L-methionine + 2-Octaprenyl-6-hydroxyphenol -> S-Adenosyl-homocysteine + H+ + 2-Octaprenyl-6-methoxyphenol  (cytosol)

14. rxn03397_c0, EC 2.1.1.201
   S-Adenosyl-L-methionine + 2-Octaprenyl-6-methoxy-1,4-benzoquinone -> S-Adenosyl-homocysteine + H+ + 2-Octaprenyl-3-methyl-6-methoxy-1,4-benzoquinone  (cytosol)

15. 2-Octaprenyl-3-methyl-6-methoxy-1,4-benzoquinone ,NADPH2:oxygen oxidoreductase (rxn04139_c0), EC 1.14.13.-
   NADPH + O2 + H+ + 2-Octaprenyl-3-methyl-6-methoxy-1,4-benzoquinone -> H2O + NADP + 2-Octaprenyl-3-methyl-5-hydroxy-6-methoxy-1,4-benzoquinone  (cytosol)

16. 3-demethylubiquinone-9 3-o-methyltransferase (rxn11946_c0), EC 2.1.1.64
   S-Adenosyl-L-methionine + 2-Octaprenyl-3-methyl-5-hydroxy-6-methoxy-1,4-benzoquinone -> S-Adenosyl-homocysteine + H+ + Ubiquinone-8  (cytosol)